One subsystem of Path2Models BMID000000141927, a genome-scale metabolic model of Leuconostoc mesenteroides subsp. mesenteroides J18: 17 reactions and 21 genes.
The model assigns no subsystems; reactions are grouped by the KEGG pathway of their KEGG reaction, so a group may be only a fragment of its pathway. Arrows are two-way because the pipeline did not curate directions.

1. ATP:L-aspartate 4-phosphotransferase, EC 2.7.2.4
   ATP + L-aspartate(1-) ⇌ 4-phosphonato-L-aspartic acid(2-) + ADP  (intracellular)
   Genes: MI1_03605

2. L-Aspartate-4-semialdehyde:NADP+ oxidoreductase (phosphorylating), EC 1.2.1.11
   H(+) + 4-phosphonato-L-aspartic acid(2-) + NADPH ⇌ L-aspartate 4-semialdehyde + NADP(+) + phosphate  (intracellular)
   Genes: MI1_08465

3. L-Homoserine:NAD+ oxidoreductase, EC 1.1.1.3
   H(+) + NADH(2-) + L-aspartate 4-semialdehyde ⇌ L-homoserine zwitterion + NAD(+)  (intracellular)
   Genes: MI1_03615

4. ATP:L-homoserine O-phosphotransferase, EC 2.7.1.39
   H(+) + O-phosphonato-L-homoserine(2-) + ADP ⇌ ATP + L-homoserine zwitterion  (intracellular)
   Genes: MI1_03610

5. L-homoserine:NADP+ oxidoreductase, EC 1.1.1.3
   H(+) + L-aspartate 4-semialdehyde + NADPH ⇌ L-homoserine zwitterion + NADP(+)  (intracellular)
   Genes: MI1_03615

6. 3-Phospho-D-glycerate:NAD+ 2-oxidoreductase, EC 1.1.1.95
   H(+) + NADH(2-) + 3-phospho-hydroxypyruvate ⇌ 3-phospho-D-glycerate + NAD(+)  (intracellular)
   Genes: MI1_01945 or MI1_02230 or MI1_06485

7. 2-Phospho-D-glycerate 2,3-phosphomutase, EC 5.4.2.1, 5.4.2.4
   3-phospho-D-glycerate ⇌ 2-phospho-D-glycerate  (intracellular)
   Genes: MI1_01000 or MI1_01645 or MI1_03165 or MI1_03600 or MI1_07175 or MI1_08130

8. dihydrolipoylprotein:NAD+ oxidoreductase, EC 1.8.1.4
   H(+) + NADH(2-) + lipoylprotein ⇌ dihydrolipoylprotein + NAD(+)  (intracellular)
   Genes: MI1_03390

9. S-aminomethyldihydrolipoylprotein:(6S)-tetrahydrofolate aminomethyltransferase (ammonia-forming), EC 2.1.2.10
   NH4(+) + dihydrolipoylprotein + (6R)-5,10-methylenetetrahydrofolate ⇌ (6S)-5,6,7,8-tetrahydrofolate + S(8)-aminomethyldihydrolipoylprotein  (intracellular)
   Genes: MI1_03625

10. 5,10-Methylenetetrahydrofolate:glycine hydroxymethyltransferase, EC 2.1.2.1
   (6R)-5,10-methylenetetrahydrofolate + H2O + glycine ⇌ L-serine + (6S)-5,6,7,8-tetrahydrofolate  (intracellular)
   Genes: MI1_03625

11. L-serine ammonia-lyase, EC 4.2.1.13, 4.3.1.15, 4.3.1.17, 4.3.1.19
   NH4(+) + pyruvate ⇌ L-serine  (intracellular)
   Genes: MI1_08545

12. L-serine hydro-lyase [adding 1-C-(indol-3-yl)glycerol 3-phosphate; L-tryptophan and glyceraldehyde-3-phosphate-forming], EC 4.2.1.20
   H2O + D-glyceraldehyde 3-phosphate + L-tryptophan zwitterion ⇌ L-serine + (1S,2R)-1-C-(indol-3-yl)glycerol 3-phosphate(2-)  (intracellular)
   Genes: MI1_05180 or MI1_05200

13. L-Serine:glyoxylate aminotransferase, EC 2.6.1.45
   L-serine + glyoxylate ⇌ glycine + 3-hydroxypyruvate  (intracellular)
   Genes: MI1_03625

14. 3-Phosphoserine:2-oxoglutarate aminotransferase, EC 2.6.1.52
   2-oxoglutarate + O-phospho-L-serine ⇌ 3-phospho-hydroxypyruvate + L-glutamate  (intracellular)
   Genes: MI1_06490

15. L-threonine ammonia-lyase (2-oxobutanoate-forming), EC 4.3.1.19
   NH4(+) + 2-oxobutanoate ⇌ L-threonine zwitterion  (intracellular)
   Genes: MI1_08545

16. O-phospho-L-homoserine phosphate-lyase (adding water;L-threonine-forming), EC 4.2.3.1, 4.2.99.2
   O-phosphonato-L-homoserine(2-) + H2O ⇌ L-threonine zwitterion + phosphate  (intracellular)
   Genes: MI1_03620

17. Trimethylaminoacetate:L-homosysteine S-methyltransferase, EC 2.1.1.5
   homocysteine zwitterion + betaine ⇌ N,N-dimethylglycine zwitterion + L-methionine zwitterion  (intracellular)
   Genes: MI1_07790

Genes: MI1_01000, MI1_01645, MI1_03165, MI1_03600, MI1_07175, MI1_08130, MI1_01945, MI1_02230, MI1_06485, MI1_03605, MI1_06490, MI1_03625, MI1_08545, MI1_03620, MI1_08465, MI1_03610, MI1_03615, MI1_03390, MI1_05180, MI1_05200, MI1_07790

Subsystem: Glycine, serine and threonine metabolism